De Novo Triacylglycerol Biosynthesis TG(i-22:0/17:0/i-18:0) (SMP0104273, PW105313)

Organism: Mus musculus
Category: Metabolic
Propagated by homology from PW042681

Steps
1. NADH + Dihydroxyacetone phosphate + Hydrogen Ion => NAD + Glycerol 3-phosphate; enzyme: Glycerol-3-phosphate dehydrogenase [NAD(+)], cytoplasmic (Gpd1)
2. Isodocosanoyl-CoA + Glycerol 3-phosphate => Coenzyme A + LPA(i-22:0/0:0); enzyme: Glycerol-3-phosphate acyltransferase 1, mitochondrial (Gpam)
3. Transport: LPA(i-22:0/0:0) [Mitochondrial Outer Membrane] => LPA(i-22:0/0:0) [Endoplasmic Reticulum Membrane]
4. Heptadecanoyl-CoA + LPA(i-22:0/0:0) => Coenzyme A + PA(i-22:0/17:0); enzyme: 1-acyl-sn-glycerol-3-phosphate acyltransferase beta (Agpat2)
5. Water + PA(i-22:0/17:0) => DG(i-22:0/17:0/0:0) + Phosphate; enzyme: Phosphatidate phosphatase LPIN1 (Lpin1)
6. DG(i-22:0/17:0/0:0) + Isooctadecanoyl-CoA => Coenzyme A + TG(i-22:0/17:0/i-18:0); enzyme: Diacylglycerol O-acyltransferase 1 (Dgat1)

Linked pathways
Glycolysis via Dihydroxyacetone phosphate

Proteins
Diacylglycerol O-acyltransferase 1 (Dgat1, Q9Z2A7); Glycerol-3-phosphate acyltransferase 1, mitochondrial (Gpam, Q61586); Phosphatidate phosphatase LPIN1 (Lpin1, Q91ZP3); 1-acyl-sn-glycerol-3-phosphate acyltransferase beta (Agpat2, Q8K3K7); Glycerol-3-phosphate dehydrogenase [NAD(+)], cytoplasmic (Gpd1, P13707)

Metabolites
Coenzyme A; DG(i-22:0/17:0/0:0); Dihydroxyacetone phosphate; Glycerol 3-phosphate; Heptadecanoyl-CoA; Hydrogen Ion; Isodocosanoyl-CoA; Isooctadecanoyl-CoA; LPA(i-22:0/0:0); NAD; NADH; PA(i-22:0/17:0); Phosphate; TG(i-22:0/17:0/i-18:0); Water

Description
A triglyceride (TG, triacylglycerol, TAG, or triacylglyceride) is an ester derived from glycerol and three fatty acids. Triglycerides are the main constituents of body fat in humans and other animals, as well as vegetable fat. They are also present in the blood to enable the bidirectional transference of adipose fat and blood glucose from the liver, and are a major component of human skin oils (Wikipedia). De novo biosynthesis of triglycerides is also known as the phosphatidic acid pathway, and it is mainly associated with the liver and adipose tissue. All membrane-localized enzymes are coloured dark green in the image. First, dihydroxyacetone phosphate (or glycerone phosphate) from glycolysis is used by the cytosolic enzyme glycerol-3-phosphate dehydrogenase [NAD(+)] to synthesize sn-glycerol 3-phosphate. Second, the mitochondrial outer membrane enzyme glycerol-3-phosphate acyltransferase esterifies an acyl-group to the sn-1 position of sn-glycerol 3-phosphate to form 1-acyl-sn-glycerol 3-phosphate (lysophosphatidic acid or LPA). The next three steps are localized to the endoplasmic reticulum membrane. The enzyme 1-acyl-sn-glycerol-3-phosphate acyltransferase converts LPA into phosphatidic acid (1,2-diacyl-sn-glycerol 3-phosphate) by esterifying an acyl-group to the sn-2 position of the glycerol backbone. Next, magnesium-dependent phosphatidate phosphatase catalyzes the conversion of phosphatidic acid into diacylglycerol. Last, the enzyme diacylglycerol O-acyltransferase synthesizes triacylglycerol from diacylglycerol and a fatty acyl-CoA.

References
PMID 8944226